Cardiolipin Biosynthesis CL(i-13:0/i-18:0/i-24:0/i-12:0) (SMP0059166, PW060105)

Organism: Homo sapiens
Category: Disease

Summary:
Cardiolipin (CL) is an important component of the inner mitochondrial membrane where it constitutes about 20% of the total lipid composition. It is essential for the optimal function of numerous enzymes that are involved in mitochondrial energy metabolism. (Wikipedia) Cardiolipin biosynthesis occurs mainly in the mitochondria, but there also exists an alternative synthesis route for CDP-diacylglycerol that takes place in the endoplasmic reticulum. This second route may supplement this pathway. All membrane-localized enzymes are coloured dark green in the image. First, dihydroxyacetone phosphate (or glycerone phosphate) from glycolysis is used by the cytosolic enzyme glycerol-3-phosphate dehydrogenase [NAD(+)] to synthesize sn-glycerol 3-phosphate. Second, the mitochondrial outer membrane enzyme glycerol-3-phosphate acyltransferase esterifies an acyl-group to the sn-1 position of sn-glycerol 3-phosphate to form 1-acyl-sn-glycerol 3-phosphate (lysophosphatidic acid or LPA). Third, the enzyme 1-acyl-sn-glycerol-3-phosphate acyltransferase converts LPA into phosphatidic acid (PA or 1,2-diacyl-sn-glycerol 3-phosphate) by esterifying an acyl-group to the sn-2 position of the glycerol backbone. PA is then transferred to the inner mitochondrial membrane to continue cardiolipin synthesis. Fourth, magnesium-dependent phosphatidate cytidylyltransferase catalyzes the conversion of PA into CDP-diacylglycerol. Fifth, CDP-diacylglycerol--glycerol-3-phosphate 3-phosphatidyltransferase synthesizes phosphatidylglycerophosphate (PGP). Sixth, phosphatidylglycerophosphatase and protein-tyrosine phosphatase dephosphorylates PGP to form phosphatidylglycerol (PG). Last, cardiolipin synthase catalyzes the synthesis of cardiolipin by transferring a phosphatidyl group from a second CDP-diacylglycerol to PG. It requires a divalent metal cation cofactor. Newly synthesized cardiolipins undergo remodeling, a process carried out by the enzyme tafazzin. A mutated tafazzin gene disrupts this post-synthetic remodeling and causes Barth syndrome (BTHS), an X-linked human disease (PMID: 16973164). BTHS patients seem to lack acyl specificity and consequently, many potential cardiolipin species can exist (PMID: 16226238).

Proteins:
Phosphatidate cytidylyltransferase 2 (CDS2, O95674); Cardiolipin synthase (CRLS1, Q9UJA2); CDP-diacylglycerol--glycerol-3-phosphate 3-phosphatidyltransferase, mitochondrial (PGS1, Q32NB8); Glycerol-3-phosphate acyltransferase 1, mitochondrial (GPAM, Q9HCL2); Glycerol-3-phosphate dehydrogenase [NAD(+)], cytoplasmic (GPD1, P21695); Phosphatidylglycerophosphatase and protein-tyrosine phosphatase 1 (PTPMT1, Q8WUK0); 1-acyl-sn-glycerol-3-phosphate acyltransferase epsilon (AGPAT5, Q9NUQ2)

Metabolites:
CDP-DG(i-13:0/i-18:0); CDP-DG(i-24:0/i-12:0); CL(i-13:0/i-18:0/i-24:0/i-12:0); Coenzyme A; Cytidine monophosphate; Cytidine triphosphate; Dihydroxyacetone phosphate; Glycerol 3-phosphate; Hydrogen Ion; Isooctadecanoyl-CoA; Isotridecanoyl-CoA; LPA(i-13:0/0:0); NAD; NADH; PA(i-13:0/i-18:0); PG(i-13:0/i-18:0); PGP(i-13:0/i-18:0); Phosphate; Pyrophosphate; Water

Steps:
1. NADH + Dihydroxyacetone phosphate + Hydrogen Ion => NAD + Glycerol 3-phosphate; catalysed by Glycerol-3-phosphate dehydrogenase [NAD(+)], cytoplasmic (GPD1)
2. Isotridecanoyl-CoA + Glycerol 3-phosphate => Coenzyme A + LPA(i-13:0/0:0); catalysed by Glycerol-3-phosphate acyltransferase 1, mitochondrial (GPAM)
3. LPA(i-13:0/0:0) + Isooctadecanoyl-CoA => Coenzyme A + PA(i-13:0/i-18:0); catalysed by 1-acyl-sn-glycerol-3-phosphate acyltransferase epsilon (AGPAT5)
4. Cytidine triphosphate + PA(i-13:0/i-18:0) => CDP-DG(i-13:0/i-18:0) + Pyrophosphate; catalysed by Phosphatidate cytidylyltransferase 2 (CDS2); EC 2.7.7.41
5. CDP-DG(i-13:0/i-18:0) + Glycerol 3-phosphate => Cytidine monophosphate + PGP(i-13:0/i-18:0); catalysed by CDP-diacylglycerol--glycerol-3-phosphate 3-phosphatidyltransferase, mitochondrial (PGS1); EC 2.7.8.5
6. PGP(i-13:0/i-18:0) + Water => PG(i-13:0/i-18:0) + Phosphate; catalysed by Phosphatidylglycerophosphatase and protein-tyrosine phosphatase 1 (PTPMT1)
7. PG(i-13:0/i-18:0) + CDP-DG(i-24:0/i-12:0) => Cytidine monophosphate + CL(i-13:0/i-18:0/i-24:0/i-12:0); catalysed by Cardiolipin synthase (CRLS1)

Linked pathways:
Glycolysis via Dihydroxyacetone phosphate

References:
PMID 16678169, PMID 21173190, PMID 22409430, PMID 18238778, PMID 16460752, PMID 24549054, PMID 7772607, PMID 14702039, PMID 17974005